One subsystem of Nostoc-punctiforme (paromita98/RECONSTRUCTION-OF-GENOME-SCALE-METABOLIC-MODEL), a genome-scale metabolic model of Nostoc punctiforme: 15 reactions and 10 genes.

1. carbonate hydro-lyase (carbon-dioxide-forming), EC 4.2.1.1
   H+ + H2CO3 ⇌ H2O + CO2  (cytosol)
   Genes: NC_010628_1_4848748_4847252 and NC_010628_1_6156274_6157455 and NC_010628_1_6850751_6850233 and NC_010628_1_6851448_6850861 and NC_010628_1_6939823_6939242
   KEGG R00132, R10092; MetaNetX MNXR100482

2. (S)-Malate:NADP+ oxidoreductase(oxaloacetate-decarboxylating), EC 1.1.1.40
   NADP + L-Malate → CO2 + Pyruvate + NADPH  (cytosol)
   Genes: NC_010628_1_1214588_1215763
   KEGG R00216; MetaNetX MNXR101443

3. ATP:pyruvate,phosphate phosphotransferase, EC 2.7.9.1
   Phosphate + Pyruvate + ATP → PPi + 2 H+ + AMP + Phosphoenolpyruvate  (cytosol)
   KEGG R00206; MetaNetX MNXR103107

4. ATP:oxaloacetate carboxy-lyase (transphosphorylating;phosphoenolpyruvate-forming), EC 4.1.1.49
   ATP + Oxaloacetate ⇌ CO2 + ADP + Phosphoenolpyruvate  (cytosol)
   KEGG R00341; MetaNetX MNXR103099

5. phosphate:oxaloacetate carboxy-lyase (adding phosphate;phosphoenolpyruvate-forming), EC 4.1.1.31
   H2O + CO2 + Phosphoenolpyruvate → Phosphate + H+ + Oxaloacetate  (cytosol)
   Genes: NC_010628_1_6741841_6744951
   KEGG R00345; MetaNetX MNXR103096

6. oxaloacetate carboxy-lyase (pyruvate-forming), EC 1.1.1.38
   H+ + Oxaloacetate → CO2 + Pyruvate  (cytosol)
   Genes: NC_010628_1_1214588_1215763
   KEGG R00217; MetaNetX MNXR102097

7. L-Alanine:2-oxoglutarate aminotransferase, EC 2.6.1.2
   2-Oxoglutarate + L-Alanine ⇌ Pyruvate + L-Glutamate  (cytosol)
   KEGG R00258; MetaNetX MNXR95698

8. L-Aspartate:2-oxoglutarate aminotransferase, EC 2.6.1.1
   2-Oxoglutarate + L-Aspartate ⇌ L-Glutamate + Oxaloacetate  (cytosol)
   Genes: NC_010628_1_241149_239992
   KEGG R00355; MetaNetX MNXR96079

9. L-Phenylalanine:2-oxoglutarate aminotransferase, EC 2.6.1.1, 2.6.1.57, 2.6.1.27
   2-Oxoglutarate + L-Phenylalanine ⇌ L-Glutamate + Phenylpyruvate  (cytosol)
   Genes: NC_010628_1_241149_239992 or NC_010628_1_4978524_4977415
   MetaNetX MNXR102631

10. L-Tyrosine:2-oxoglutarate aminotransferase, EC 2.6.1.1
   2-Oxoglutarate + L-Tyrosine ⇌ L-Glutamate + p-hydroxyphenylpyruvate  (cytosol)
   Genes: NC_010628_1_241149_239992 or NC_010628_1_4978524_4977415
   KEGG R00734; MetaNetX MNXR105000

11. L-Cysteine:2-oxoglutarate aminotransferase, EC 2.6.1.1
   2-Oxoglutarate + L-Cysteine ⇌ L-Glutamate + Mercaptopyruvate  (cytosol)
   Genes: NC_010628_1_241149_239992 or NC_010628_1_5222680_5223762
   KEGG R00895, R00896; MetaNetX MNXR96990

12. L-Cysteate:2-oxoglutarate aminotransferase, EC 2.6.1.1
   2-Oxoglutarate + L-Cysteate ⇌ L-Glutamate + 3-Sulfopyruvate  (cytosol)
   Genes: NC_010628_1_241149_239992
   KEGG R02433; MetaNetX MNXR95161

13. 3-Sulfino-L-alanine:2-oxoglutarate aminotransferase, EC 2.6.1.1
   2-Oxoglutarate + 3-Sulfinoalanine ⇌ L-Glutamate + 3-Sulfinopyruvate  (cytosol)
   Genes: NC_010628_1_241149_239992
   KEGG R02619; MetaNetX MNXR107620

14. L-erythro-4-Hydroxyglutamate:2-oxoglutarate aminotransferase, EC 2.6.1.1
   2-Oxoglutarate + (2S,4R)-2-amino-4-hydroxypentanedioate ⇌ L-Glutamate + (2R)-2-hydroxy-4-oxopentanedioate  (cytosol)
   Genes: NC_010628_1_241149_239992

15. (S)-Malate:NADP+ oxidoreductase, EC 1.1.1.82
   NADP + L-Malate ⇌ H+ + NADPH + Oxaloacetate  (cytosol)
   KEGG R00343; MetaNetX MNXR101444

Subsystem: C4 photosynthetic carbon assimilation cycle, PEPCK type